# Galactose metabolism - Helicobacter pylori SouthAfrica7
KEGG pathway hes00052
Organism: Helicobacter pylori SouthAfrica7 (Prokaryotes > Bacteria > Campylobacterota > Helicobacter)
Projected from a reference pathway through KEGG orthologs, so not all of it need apply to this organism.
Class: Metabolism > Carbohydrate metabolism

## Reactions
- UDP-alpha-D-galactose <=> UDP-glucose. UDP-glucose <=> UDP-alpha-D-galactose (R00291, EC 5.1.3.2). Catalysed by UDP-glucose 4-epimerase: HPSA_05305.
- alpha-D-Glucose <=> alpha-D-Glucose 6-phosphate. ATP + alpha-D-Glucose <=> ADP + alpha-D-Glucose 6-phosphate (R01786, EC 2.7.1.2). Catalysed by glucokinase: glk (HPSA_05360).
- D-Glucose 1-phosphate <=> UDP-glucose. UTP + D-Glucose 1-phosphate <=> Diphosphate + UDP-glucose (R00289, EC 2.7.7.9). Catalysed by UTP--glucose-1-phosphate uridylyltransferase: HPSA_03055.
- D-Glucose 1-phosphate <=> alpha-D-Glucose 6-phosphate (R00959, EC 5.4.2.2). Catalysed by phosphomannomutase / phosphoglucomutase: HPSA_06270.
